One subsystem of Path2Models BMID000000142681, a genome-scale metabolic model of Escherichia coli (strain ATCC 33849 / DSM 4235 / NCIB 12045 / K12 / DH1): 5 reactions and 8 genes.
The model assigns no subsystems; reactions are grouped by the KEGG pathway of their KEGG reaction, so a group may be only a fragment of its pathway. Arrows are two-way because the pipeline did not curate directions.

1. L-Phenylalanine:2-oxoglutarate aminotransferase, EC 2.6.1.1, 2.6.1.24, 2.6.1.42, 2.6.1.5, 2.6.1.57, 2.6.1.58, 2.6.1.60, 2.6.1.7, 2.6.1.9
   2-oxoglutarate + L-phenylalanine <-> keto-phenylpyruvate + L-glutamate  (intracellular)
   Genes: ECDH1ME8569_3911 or ECDH1ME8569_1957 or MetaCyc_GJMW_4025_MONOMER or MetaCyc_GJMW_2766_MONOMER

2. L-phenylalanine:pyruvate aminotransferase, EC 2.6.1.58
   pyruvate + L-phenylalanine <-> keto-phenylpyruvate + L-alanine zwitterion  (intracellular)
   Genes: ECDH1ME8569_1957 or ECDH1ME8569_3911

3. L-lysine carboxy-lyase (cadaverine-forming), EC 4.1.1.18
   H(+) + L-lysinium(1+) <-> CO(2) + cadaverine  (intracellular)
   Genes: MetaCyc_GJMW_3495_MONOMER or MetaCyc_GJMW_3946_MONOMER

4. primary-amine oxidase, EC 1.4.3.21
   H(+) + H2O + dioxygen + cadaverine <-> H(+) + NH4(+) + hydrogen peroxide + 5-aminopentanal  (intracellular)
   Genes: ECDH1ME8569_1331 or MetaCyc_GJMW_2306_MONOMER

5. primary-amine oxidase, EC 1.4.3.21, 1.4.3.6
   H(+) + NH4(+) + 1-methylpyrrolinium + hydrogen peroxide <-> H(+) + N-methylputrescinium(2+) + dioxygen  (intracellular)
   Genes: ECDH1ME8569_1331

Genes: ECDH1ME8569_3911, ECDH1ME8569_1957, MetaCyc_GJMW_4025_MONOMER, MetaCyc_GJMW_2766_MONOMER, ECDH1ME8569_1331, MetaCyc_GJMW_2306_MONOMER, MetaCyc_GJMW_3495_MONOMER, MetaCyc_GJMW_3946_MONOMER

Subsystem: Tropane, piperidine and pyridine alkaloid biosynthesis